One subsystem of A_putredinis (behzadk/ParaGEM), a genome-scale metabolic model of an organism or community that the file does not name: 21 reactions and 6 genes.
The model file names no subsystems; reactions are grouped by the subsystem or pathway that their identifiers have in BiGG, VMH, KEGG or MetaCyc, so a group may be only a fragment of its pathway.

1. Acetyl-CoA C-acyltransferase (decanoyl-CoA) (r), EC 2.3.1.9
   3-Oxododecanoyl-CoA + Coenzyme A => Acetyl-CoA + Decanoyl-CoA (n-C10:0CoA)  (cytosol)

2. Acetyl-CoA C-acetyltransferase, EC 2.3.1.9
   2 Acetyl-CoA <=> Acetoacetyl-CoA + Coenzyme A  (cytosol)

3. Acetyl-CoA acyltransferase (hexadecanoyl-CoA), (r)
   3-Oxooctadecanoyl-CoA + Coenzyme A <=> Acetyl-CoA + Palmitoyl-CoA (n-C16:0CoA)  (cytosol)

4. Acetyl-CoA carboxylase, EC 6.4.1.2
   Acetyl-CoA + ATP + Bicarbonate => ADP + H+ + Malonyl-CoA + Phosphate  (cytosol)

5. Malonyl-CoA-ACP transacylase, EC 2.3.1.86
   Acyl carrier protein + Malonyl-CoA <=> Coenzyme A + Malonyl-[acyl-carrier protein]  (cytosol)
   Genes: EDS03329_1 or (EDS03329_1 and EDS03666_1)

6. Beta-ketoacyl-ACP synthase, EC 2.3.1.86
   Acetyl-ACP + H+ + Malonyl-[acyl-carrier protein] => Acyl carrier protein + Acetoacetyl-ACP + CO2  (cytosol)
   Genes: EDS03517_1 or EDS03667_1

7. Acetyl-CoA ACP transacylase, EC 2.3.1.86
   Acyl carrier protein + Acetyl-CoA <=> Acetyl-ACP + Coenzyme A  (cytosol)
   Genes: EDS03517_1 or EDS03667_1

8. Beta-ketoacyl-ACP synthase (2), EC 2.3.1.180
   Acetyl-CoA + H+ + Malonyl-[acyl-carrier protein] => Acetoacetyl-ACP + CO2 + Coenzyme A  (cytosol)
   Genes: EDS03517_1 or EDS03667_1

9. 3-hydroxy-myristoyl-ACP synthesis
   Dodecanoyl-ACP (n-C12:0ACP) + 2 H+ + Malonyl-[acyl-carrier protein] + Nicotinamide adenine dinucleotide phosphate - reduced => (R)-3-Hydroxytetradecanoyl-[acyl-carrier protein] + Acyl carrier protein + CO2 + Nicotinamide adenine dinucleotide phosphate  (cytosol)
   Genes: EDS03667_1 and EDS03986_1

10. Malonyl-ACP decarboxylase, EC 4.1.1.87
   H+ + Malonyl-[acyl-carrier protein] => Acetyl-ACP + CO2  (cytosol)
   Genes: EDS03517_1 or EDS03667_1

11. Acyl-CoA dehydrogenase (hexadecanoyl-CoA), EC 1.3.99.3
   Flavin adenine dinucleotide oxidized + Palmitoyl-CoA (n-C16:0CoA) <=> Flavin adenine dinucleotide reduced + Trans-Hexadec-2-enoyl-CoA  (cytosol)
   Genes: EDS04418_1

12. Acyl-CoA dehydrogenase (decanoyl-CoA), EC 1.3.99.3
   Decanoyl-CoA (n-C10:0CoA) + Flavin adenine dinucleotide oxidized <=> Trans-Dec-2-enoyl-CoA + Flavin adenine dinucleotide reduced  (cytosol)
   Genes: EDS04418_1

13. Acyl-CoA dehydrogenase (butanoyl-CoA), EC 1.3.99.3
   Butanoyl-CoA + Flavin adenine dinucleotide oxidized <=> Crotonoyl-CoA + Flavin adenine dinucleotide reduced  (cytosol)
   Genes: EDS04418_1

14. Acyl-CoA dehydrogenase (hexanoyl-CoA), EC 1.3.99.3
   Flavin adenine dinucleotide oxidized + Hexanoyl-CoA (n-C6:0CoA) <=> Flavin adenine dinucleotide reduced + Trans-Hex-2-enoyl-CoA  (cytosol)
   Genes: EDS04418_1

15. Acyl-CoA dehydrogenase (dodecanoyl-CoA), EC 1.3.99.3
   Dodecanoyl-CoA (n-C12:0CoA) + Flavin adenine dinucleotide oxidized => Trans-Dodec-2-enoyl-CoA + Flavin adenine dinucleotide reduced  (cytosol)
   Genes: EDS04418_1

16. 3-hydroxyacyl-CoA dehydratase (3-hydroxydodecanoyl-CoA), EC 4.2.1.74
   (S)-3-Hydroxydodecanoyl-CoA <=> Trans-Dodec-2-enoyl-CoA + H2O  (cytosol)

17. Acyl-CoA dehydrogenase (tetradecanoyl-CoA), EC 1.3.99.3
   Flavin adenine dinucleotide oxidized + Tetradecanoyl-CoA (n-C14:0CoA) <=> Flavin adenine dinucleotide reduced + Trans-Tetradec-2-enoyl-CoA  (cytosol)
   Genes: EDS04418_1

18. Acyl-CoA dehydrogenase (octadecanoyl-CoA)
   Flavin adenine dinucleotide oxidized + Stearoyl-CoA (n-C18:0CoA) <=> Flavin adenine dinucleotide reduced + Trans-Octadec-2-enoyl-CoA  (cytosol)
   Genes: EDS04418_1

19. 3-cis-2-trans-enoyl-CoA isomerase, EC 5.3.3.8
   Octadecenoyl-CoA (n-C18:1CoA) <=> Trans-Octadec-2-enoyl-CoA  (cytosol)

20. 3-hydroxyacyl-CoA dehydratase (3-hydroxyoctadecanoyl-CoA), EC 4.2.1.134
   (S)-3-Hydroxyoctadecanoyl-CoA <=> H2O + Trans-Octadec-2-enoyl-CoA  (cytosol)

21. 3-hydroxyacyl-CoA dehydrogenase (3-oxooctadecanoyl-CoA), peroxisomal, EC 1.1.1.35
   3-Oxooctadecanoyl-CoA + H+ + Nicotinamide adenine dinucleotide - reduced <=> (S)-3-Hydroxyoctadecanoyl-CoA + Nicotinamide adenine dinucleotide  (cytosol)

Genes: EDS04418_1, EDS03517_1, EDS03667_1, EDS03986_1, EDS03329_1, EDS03666_1

Subsystem: Membrane Lipid Metabolism